One subsystem of P. vulgatus H1 (complicatedZ/CGP), a genome-scale metabolic model of an organism or community that the file does not name: 4 reactions and 8 genes.
The model file names no subsystems; reactions are grouped by the subsystem or pathway that their identifiers have in BiGG, VMH, KEGG or MetaCyc, so a group may be only a fragment of its pathway.

1. 2-phenylacetamide amidohydrolase, EC 3.5.1.4
   H2O + H+ + 2-Phenylacetamide ⇌ NH3 + PACT  (cytosol)
   Genes: LICJLMOO_03748 or LICJLMOO_01359

2. acetaldehyde:NAD+ oxidoreductase (CoA-acetylating), EC 1.2.1.10
   NAD + CoA + Acetaldehyde ⇌ NADH + Acetyl-CoA + H+  (cytosol)
   Genes: LICJLMOO_00272

3. 4-hydroxy-2-oxopentanoate pyruvate-lyase (acetaldehyde-forming), EC 4.1.3.39
   Pyruvate + Acetaldehyde ⇌ 4-Hydroxy-2-oxovalerate  (cytosol)
   Genes: LICJLMOO_02608

4. L-Phenylalanine:2-oxoglutarate aminotransferase, EC 2.6.1.1, 2.6.1.5, 2.6.1.57
   2-Oxoglutarate + L-Phenylalanine ⇌ L-Glutamate + Phenylpyruvate  (cytosol)
   Genes: LICJLMOO_01487 or LICJLMOO_00902 or LICJLMOO_01192 or LICJLMOO_01279 or LICJLMOO_01487

Subsystem: Phenylalanine metabolism